One subsystem of BiGGr 300267_13, a genome-scale metabolic model of Shigella dysenteriae Sd197 (genome 300267.13): 58 reactions and 20 genes.

1. Guanine transport via diffusion (extracellular to periplasm)
   guanine [extracellular space] <-> guanine [periplasm]
   Genes: FGGLJMMG_00342

2. inosine transport via diffusion (extracellular to periplasm)
   inosine [extracellular space] <-> inosine [periplasm]
   Genes: FGGLJMMG_00342

3. Coprogen transport via ton system (extracellular)
   Coprogen [extracellular space] + hydron [periplasm] -> Coprogen [periplasm] + hydron [cytosol]
   Genes: FGGLJMMG_02237 and (FGGLJMMG_01421 and FGGLJMMG_03359 and FGGLJMMG_03358)

4. Ferric-dicitrate transport via ton system (extracellular)
   Fe(III)dicitrate [extracellular space] + hydron [periplasm] -> Fe(III)dicitrate [periplasm] + hydron [cytosol]
   Genes: (FGGLJMMG_01421 and FGGLJMMG_03359 and FGGLJMMG_03358) and FGGLJMMG_04667

5. Fe-enterobactin transport via ton system (extracellular)
   Fe-enterobactin [extracellular space] + hydron [periplasm] -> Fe-enterobactin [periplasm] + hydron [cytosol]
   Genes: FGGLJMMG_00547 and (FGGLJMMG_01421 and FGGLJMMG_03359 and FGGLJMMG_03358)

6. deoxyuridine transport via diffusion (extracellular to periplasm)
   2'-deoxyuridine [extracellular space] <-> 2'-deoxyuridine [periplasm]
   Genes: FGGLJMMG_00342

7. aerobactin secretion (to extracellular)
   aerobactinate(3-) [periplasm] + hydron [periplasm] -> aerobactinate(3-) [extracellular space] + hydron [cytosol]

8. uridine transport via diffusion (extracellular to periplasm)
   uridine [extracellular space] <-> uridine [periplasm]
   Genes: FGGLJMMG_00342

9. protoheme transport irreversible out via diffusion (periplasm to extracellular)
   ferroheme b(2-) [periplasm] -> ferroheme b(2-) [extracellular space]

10. Fatty acid (dodecanoate) transport via facilitated irreversible diffusion (extracellular to periplasm)
   dodecanoate [extracellular space] -> dodecanoate [periplasm]
   Genes: FGGLJMMG_02789

11. Tetradecanoate transport via facilitated irreversible diffusion (extracellular to periplasm)
   tetradecanoate [extracellular space] -> tetradecanoate [periplasm]
   Genes: FGGLJMMG_02789

12. Hexadecanoate transport via facilitated irreversible diffusion (extracellular to periplasm)
   hexadecanoate [extracellular space] -> hexadecanoate [periplasm]
   Genes: FGGLJMMG_02789

13. Octadecanoate transport via facilitated irreversible diffusion (extracellular to periplasm)
   octadecanoate [extracellular space] -> octadecanoate [periplasm]
   Genes: FGGLJMMG_02789

14. Octadecenoate (n-C18:1) transport via facilitated irreversible diffusion (extracellular to periplasm)
   oleate [extracellular space] -> oleate [periplasm]
   Genes: FGGLJMMG_02789

15. Ferrichrome transport via ton system (extracellular)
   Ferrichrome [extracellular space] + hydron [periplasm] -> Ferrichrome [periplasm] + hydron [cytosol]
   Genes: (FGGLJMMG_01421 and FGGLJMMG_03359 and FGGLJMMG_03358) and FGGLJMMG_00174

16. Aerobactin transport via ton system (extracellular)
   Aerobactin [extracellular space] + hydron [periplasm] -> Aerobactin [periplasm] + hydron [cytosol]

17. adenosine transport via diffusion (extracellular to periplasm)
   adenosine [extracellular space] <-> adenosine [periplasm]
   Genes: FGGLJMMG_00342

18. Fe(III)hydroxamine transport via ton system (extracellular)
   Fe(III)hydroxamate [extracellular space] + hydron [periplasm] -> Fe(III)hydroxamate [periplasm] + hydron [cytosol]
   Genes: (FGGLJMMG_01421 and FGGLJMMG_03359 and FGGLJMMG_03358) and FGGLJMMG_00174

19. deoxyadenosine transport via diffusion (extracellular to periplasm)
   2'-deoxyadenosine [extracellular space] <-> 2'-deoxyadenosine [periplasm]
   Genes: FGGLJMMG_00342

20. deoxycytidine transport via diffusion (extracellular to periplasm)
   2'-deoxycytidine [extracellular space] <-> 2'-deoxycytidine [periplasm]
   Genes: FGGLJMMG_00342

21. N-acetylneuraminate transport via diffusion (extracellular to periplasm)
   N-acetyl-beta-neuraminate [extracellular space] <-> N-acetyl-beta-neuraminate [periplasm]
   Genes: FGGLJMMG_02553 or FGGLJMMG_00914

22. Tetradecenoate transport via facilitated irreversible diffusion (extracellular to periplasm)
   myristoleate [extracellular space] -> myristoleate [periplasm]
   Genes: FGGLJMMG_02789

23. Hexadecenoate transport via facilitated irreversible diffusion (extracellular to periplasm)
   palmitoleate [extracellular space] -> palmitoleate [periplasm]
   Genes: FGGLJMMG_02789

24. Ferric 2,3-dihydroxybenzoylserine transport via ton system (extracellular)
   Ferric 2,3-dihydroxybenzoylserine [extracellular space] + hydron [periplasm] -> Ferric 2,3-dihydroxybenzoylserine [periplasm] + hydron [cytosol]
   Genes: ((FGGLJMMG_01421 and FGGLJMMG_03359 and FGGLJMMG_03358) and FGGLJMMG_00842) or ((FGGLJMMG_01421 and FGGLJMMG_03359 and FGGLJMMG_03358) and FGGLJMMG_02309)

25. Ferroxamine transport via ton system (extracellular)
   Generic ferrioxamine-Fe-III [extracellular space] + hydron [periplasm] -> Generic ferrioxamine-Fe-III [periplasm] + hydron [cytosol]
   Genes: FGGLJMMG_00174 and (FGGLJMMG_01421 and FGGLJMMG_03359 and FGGLJMMG_03358)

26. myo-inositol phosphate transport via diffusion (extracellular to periplasm)
   myo-inositol hexakisphosphate(12-) [extracellular space] -> myo-inositol hexakisphosphate(12-) [periplasm]

27. Chloramphenicol transport via TolC system
   chloramphenicol [periplasm] + hydron [periplasm] -> chloramphenicol [extracellular space] + hydron [cytosol]
   Genes: (FGGLJMMG_00491 and FGGLJMMG_03502 and FGGLJMMG_02918) or (FGGLJMMG_00491 and FGGLJMMG_03502 and FGGLJMMG_00492)

28. Fusidic acid transport via TolC system
   Fusidic acid [periplasm] + hydron [periplasm] -> Fusidic acid [extracellular space] + hydron [cytosol]
   Genes: (FGGLJMMG_00491 and FGGLJMMG_03502 and FGGLJMMG_00492) or (FGGLJMMG_00491 and FGGLJMMG_03502 and FGGLJMMG_02918)

29. Minocycline transport via TolC system
   hydron [periplasm] + minocycline zwitterion [periplasm] -> hydron [cytosol] + minocycline zwitterion [extracellular space]
   Genes: (FGGLJMMG_00491 and FGGLJMMG_03502 and FGGLJMMG_02918) or (FGGLJMMG_00491 and FGGLJMMG_03502 and FGGLJMMG_00492)

30. Doxorubicin transport via TolC system
   doxorubicin [periplasm] + hydron [periplasm] -> doxorubicin [extracellular space] + hydron [cytosol]
   Genes: (FGGLJMMG_00491 and FGGLJMMG_03502 and FGGLJMMG_00492) or (FGGLJMMG_00491 and FGGLJMMG_03502 and FGGLJMMG_02918)

31. Tetracycline transport via TolC system
   hydron [periplasm] + tetracycline zwitterion [periplasm] -> hydron [cytosol] + tetracycline zwitterion [extracellular space]
   Genes: (FGGLJMMG_00491 and FGGLJMMG_03502 and FGGLJMMG_02918) or (FGGLJMMG_00491 and FGGLJMMG_03502 and FGGLJMMG_00492)

32. Methane Transport(extracellular via diffusion)
   methane [extracellular space] <-> methane [periplasm]

33. FMN transport, outer membrane
   FMN [periplasm] <-> FMN [extracellular space]
   Genes: FGGLJMMG_02553 or FGGLJMMG_00914 or FGGLJMMG_01576

34. Cellobiose transport via diffusion (extracellular to periplasm)
   cellobiose [extracellular space] <-> cellobiose [periplasm]
   Genes: FGGLJMMG_01576 or FGGLJMMG_02553 or FGGLJMMG_00914

35. FAD transport, outer membrane
   FAD [periplasm] <-> FAD [extracellular space]
   Genes: FGGLJMMG_00914 or FGGLJMMG_01576 or FGGLJMMG_02553

36. 2-Deoxy-D-glucose transport via diffusion (extracellular)
   2-deoxy-D-glucopyranose [extracellular space] <-> 2-deoxy-D-glucopyranose [periplasm]
   Genes: FGGLJMMG_01576 or FGGLJMMG_00914 or FGGLJMMG_02553

37. Cob(1)alamin transport via ton system (extermal)
   cob(I)alamin(1-) [extracellular space] + hydron [periplasm] -> cob(I)alamin(1-) [periplasm] + hydron [cytosol]
   Genes: (FGGLJMMG_01421 and FGGLJMMG_03359 and FGGLJMMG_03358) and FGGLJMMG_04089

38. Cobinamide transport via ton system (extermal)
   cobinamide [extracellular space] + hydron [periplasm] -> cobinamide [periplasm] + hydron [cytosol]
   Genes: (FGGLJMMG_01421 and FGGLJMMG_03359 and FGGLJMMG_03358) and FGGLJMMG_04089

39. 1-O-methyl-Beta-D-glucuronate via diffusion (extracellular)
   1-O-methyl-Beta-D-glucuronate [extracellular space] <-> 1-O-methyl-Beta-D-glucuronate [periplasm]
   Genes: FGGLJMMG_01576 or FGGLJMMG_00914 or FGGLJMMG_02553

40. Ai2 transport, outer membrane
   (2R,4S)-2-methyltetrahydrofuran-2,3,3,4-tetrol [extracellular space] <-> (2R,4S)-2-methyltetrahydrofuran-2,3,3,4-tetrol [periplasm]
   Genes: FGGLJMMG_00914 or FGGLJMMG_02553 or FGGLJMMG_01576

41. cesium transport via diffusion
   caesium(1+) [extracellular space] <-> caesium(1+) [periplasm]
   Genes: FGGLJMMG_02553 or FGGLJMMG_00914 or FGGLJMMG_01576

42. Adenosylcobalimin transport via ton system (extermal)
   cobamamide [extracellular space] + hydron [periplasm] -> cobamamide [periplasm] + hydron [cytosol]
   Genes: (FGGLJMMG_01421 and FGGLJMMG_03359 and FGGLJMMG_03358) and FGGLJMMG_04089

43. methylphosphonic acid transport via diffusion (extracellular to periplasm)
   methylphosphonate(1-) [extracellular space] <-> methylphosphonate(1-) [periplasm]
   Genes: FGGLJMMG_02553 or FGGLJMMG_00914 or FGGLJMMG_01576

44. p-aminobenzoyl glutamate transport via diffusion (extracellular to periplasm)
   N-(4-aminobenzoyl)-L-glutamate [extracellular space] <-> N-(4-aminobenzoyl)-L-glutamate [periplasm]
   Genes: FGGLJMMG_01576 or FGGLJMMG_00914 or FGGLJMMG_02553

45. maltoseMaltotriose transport via diffusion (extracellular to periplasm) irreversible
   maltose [extracellular space] -> maltose [periplasm]
   Genes: GAP

46. glucose transport via diffusion (extracellular to periplasm)
   D-glucopyranose [extracellular space] -> D-glucopyranose [periplasm]
   Genes: GAP

47. Maltotriose transport via diffusion (extracellular to periplasm) irreversible
   Maltotriose [extracellular space] -> Maltotriose [periplasm]
   Genes: GAP

48. MaltotetraoseMaltotriose transport via diffusion (extracellular to periplasm) irreversible
   Maltotetraose [extracellular space] -> Maltotetraose [periplasm]
   Genes: GAP

49. MaltopentaoseMaltotriose transport via diffusion (extracellular to periplasm) irreversible
   Maltopentaose [extracellular space] -> Maltopentaose [periplasm]
   Genes: GAP

50. 1,4-alpha-D-glucan transport via diffusion (extracellular to periplasm) irreversible
   1,4-alpha-D-glucan [extracellular space] -> 1,4-alpha-D-glucan [periplasm]
   Genes: GAP

51. copper transport out via proton antiport
   copper(1+) [cytosol] + hydron [extracellular space] -> copper(1+) [extracellular space] + hydron [cytosol]
   Genes: GAP

52. Maltohexaose transport via diffusion (extracellular to periplasm) irreversible
   Maltohexaose [extracellular space] -> Maltohexaose [periplasm]
   Genes: GAP

53. 2,3-dihydroxypropane 1-sulfonate transport via diffusion
   3-sulfopropanediol(1-) [extracellular space] <-> 3-sulfopropanediol(1-) [periplasm]
   Genes: GAP

54. sulphoquinovose transport via diffusion
   6-sulfo-alpha-D-quinovose(1-) [extracellular space] <-> 6-sulfo-alpha-D-quinovose(1-) [periplasm]
   Genes: GAP

55. Novobiocin transport via TolC system
   hydron [periplasm] + novobiocin [periplasm] -> hydron [cytosol] + novobiocin [extracellular space]
   Genes: (FGGLJMMG_00491 and FGGLJMMG_03502 and FGGLJMMG_02918) or (FGGLJMMG_00491 and FGGLJMMG_03502 and FGGLJMMG_00492)

56. Novobiocin transport via diffusion (extracellular to periplasm)
   novobiocin [extracellular space] <-> novobiocin [periplasm]
   Genes: none (spontaneous)

57. Rifampin transport via TolC system
   hydron [periplasm] + rifampicin [periplasm] -> hydron [cytosol] + rifampicin [extracellular space]
   Genes: (FGGLJMMG_00491 and FGGLJMMG_03502 and FGGLJMMG_00492) or (FGGLJMMG_00491 and FGGLJMMG_03502 and FGGLJMMG_02918)

58. Rifampin transport via diffusion (extracellular to periplasm)
   rifampicin [extracellular space] <-> rifampicin [periplasm]
   Genes: none (spontaneous)

Subsystem: Transport, Outer Membrane